Mismatch repair - Klebsiella pneumoniae subsp. pneumoniae KPNIH27
KEGG pathway kpz03430
Organism: Klebsiella pneumoniae subsp. pneumoniae KPNIH27 (Prokaryotes > Bacteria > Enterobacteria > Klebsiella)
Derived from the reference map by orthology, which does not show that the pathway is active here.
Only part of this genome's gene assignments is listed here.
Class: Genetic Information Processing > Replication and repair

DNA mismatch repair (MMR) is a highly conserved biological pathway that plays a key role in maintaining genomic stability. MMR corrects DNA mismatches generated during DNA replication, thereby preventing mutations from becoming permanent in dividing cells. MMR also suppresses homologous recombination and was recently shown to play a role in DNA damage signaling. Defects in MMR are associated with genome-wide instability, predisposition to certain types of cancer including HNPCC, resistance to certain chemotherapeutic agents, and abnormalities in meiosis and sterility in mammalian systems. The Escherichia coli MMR pathway has been extensively studied and is well characterized. In E. coli, the mismatch-activated MutS-MutL-ATP complex licenses MutH to incise the nearest unmethylated GATC sequence. UvrD and an exonuclease generate a gap. This gap is filled by pol III and DNA ligase. The GATC sites are then methylated by Dam. Several human MMR proteins have been identified based on their homology to E. coli MMR proteins. These include human homologs of MutS and MutL. Although E. coli MutS and MutL proteins are homodimers, human MutS and MutL homologs are heterodimers. The role of hemimethylated dGATC sites as a signal for strand discrimination is not conserved from E. coli to human. Human MMR is presumed to be nick-directed in vivo, and is thought to discriminate daughter and template strands using a strand-specific nick.

## Genes
sbcB (KPNIH27_16890): exodeoxyribonuclease I [K01141; EC 3.1.11.1]
ligA (KPNIH27_18300): DNA ligase (NAD+) [K01972; EC 6.5.1.2]
ligB (KPNIH27_24665): DNA ligase (NAD+) [K01972; EC 6.5.1.2]
dnaE (KPNIH27_04460): DNA polymerase III subunit alpha [K02337; EC 2.7.7.7]
holA (KPNIH27_07020): DNA polymerase III subunit delta [K02340; EC 2.7.7.7]
KPNIH27_26840: exonuclease [K02342; EC 2.7.7.7]
KPNIH27_27215: exonuclease [K02342; EC 2.7.7.7]
KPNIH27_20855: DNA mismatch repair protein [K03573]
xseA (KPNIH27_18700): exodeoxyribonuclease VII large subunit [K03601; EC 3.1.11.6]
